Terpenoid backbone biosynthesis in Lactiplantibacillus plantarum
Subsystem of Lactobacillus plantarum strain K35 (Tjmoutinho/Lactobacillus), a genome-scale metabolic model of Lactiplantibacillus plantarum. It holds 9 reactions and 12 genes.
The model file names no subsystems; reactions are grouped by the subsystem or pathway that their identifiers have in BiGG, VMH, KEGG or MetaCyc, so a group may be only a fragment of its pathway.

1. ATP:(R)-mevalonate 5-phosphotransferase (rxn01607_c), EC 2.7.1.36
   ATP + Mevalonic acid <-> ADP + H+ + 5-phosphomevalonate  (cytosol)
   Genes: 1590_._326_._peg_._310 or (1590_._326_._peg_._493 or 1590_._326_._peg_._662)

2. ATP:(R)-5-phosphomevalonate phosphotransferase (rxn02322_c), EC 2.7.4.2
   ATP + H+ + 5-phosphomevalonate <-> ADP + 5-diphosphomevalonate  (cytosol)
   Genes: 1590_._326_._peg_._308

3. ATP:(R)-5-diphosphomevalonate carboxy-lyase (adding ATP; isopentenyl-diphosphate-forming) (rxn00829_c), EC 4.1.1.33
   ATP + 5-diphosphomevalonate -> ADP + Phosphate + CO2 + Isopentenyldiphosphate  (cytosol)
   Genes: 1590_._326_._peg_._309

4. trans,trans-Farnesyl-diphosphate:isopentenyl-diphosphate farnesyltranstransferase (rxn01486_c), EC 2.5.1.29
   Isopentenyldiphosphate + Farnesyldiphosphate -> PPi + H+ + Geranylgeranyl diphosphate  (cytosol)
   Genes: (1590_._326_._peg_._1038 or 1590_._326_._peg_._981) or 1590_._326_._peg_._982

5. Isopentenyl-diphosphate delta3-delta2-isomerase (rxn00830_c), EC 5.3.3.2
   Isopentenyldiphosphate <-> DMAPP  (cytosol)
   Genes: 1590_._326_._peg_._307

6. Dimethylallyl-diphosphate:isopentenyl-diphosphate (rxn01213_c), EC 2.5.1.1
   Isopentenyldiphosphate + DMAPP -> PPi + H+ + Geranyldiphosphate  (cytosol)
   Genes: 1590_._326_._peg_._195

7. Geranyl-diphosphate:isopentenyl-diphosphate geranyltrans-transferase (rxn01466_c), EC 2.5.1.10
   Isopentenyldiphosphate + Geranyldiphosphate -> PPi + H+ + Farnesyldiphosphate  (cytosol)
   Genes: 1590_._326_._peg_._195 or 1590_._326_._peg_._195

8. Undecaprenyl diphosphate synthase (rxn09345_c), EC 2.5.1.31
   8 Isopentenyldiphosphate + Farnesyldiphosphate <-> 8 PPi + 8 H+ + Bactoprenyl diphosphate  (cytosol)
   Genes: 1590_._326_._peg_._2533

9. (R)-Mevalonate:NAD+ oxidoreductase (CoA-acetylating) (rxn01500_c), EC 1.1.1.88
   2 NAD + CoA + Mevalonic acid <-> 2 NADH + 2 H+ + HMG-CoA  (cytosol)
   Genes: 1590_._326_._peg_._3046